Path2Models BMID000000140779: Toluene degradation
Organism: Shewanella halifaxensis (strain HAW-EB4)
4 reactions and 12 genes.
The model assigns no subsystems; reactions are grouped by the KEGG pathway of their KEGG reaction, so a group may be only a fragment of its pathway. Arrows are two-way because the pipeline did not curate directions.

reaction | equation | compartment | EC | gene rule | PMID
dienelactone hydrolase | H2O + 3-Chloro-2-methyldienelactone <=> H(+) + 3-chloro-2-methyl-maleylacetate | intracellular | 3.1.1.45 | Shal_0796 | -
dienelactone hydrolase | H2O + 2-chloro-5-methyl-dienelactone <=> H(+) + 2-chloro-5-methyl-maleylacetate | intracellular | 3.1.1.-, 3.1.1.45 | Shal_0796 | -
Toluene,NADPH:oxogen oxidoreductase (3-hydroxylating) | H2O + 3-phenylphenol + NADP(+) <=> H(+) + dioxygen + NADPH + toluene | intracellular | 1.14.13.- | Shal_1688 | -
R05599 | H2O + (E)-2-benzylidenesuccinyl-CoA(5-) <=> 2-carboxymethyl-3-hydroxyphenylpropionyl-CoA | intracellular | 4.2.1.- | MetaCyc_GH1X_2193_MONOMER or MetaCyc_GH1X_2212_MONOMER or MetaCyc_GH1X_2214_MONOMER or MetaCyc_GH1X_2227_MONOMER or MetaCyc_GH1X_2974_MONOMER or MetaCyc_GH1X_2975_MONOMER or MetaCyc_GH1X_2991_MONOMER or MetaCyc_GH1X_3004_MONOMER or MetaCyc_GH1X_3784_MONOMER or MetaCyc_GH1X_3917_MONOMER | -

Genes: Shal_0796, Shal_1688, MetaCyc_GH1X_2193_MONOMER, MetaCyc_GH1X_2212_MONOMER, MetaCyc_GH1X_2214_MONOMER, MetaCyc_GH1X_2227_MONOMER, MetaCyc_GH1X_2974_MONOMER, MetaCyc_GH1X_2975_MONOMER, MetaCyc_GH1X_2991_MONOMER, MetaCyc_GH1X_3004_MONOMER, MetaCyc_GH1X_3784_MONOMER, MetaCyc_GH1X_3917_MONOMER